A KEGG organism pathway
Organism: Rhodococcus sp. NyZ502 (Prokaryotes > Bacteria > Actinomycetota > Rhodococcus)
Projected from a reference pathway through KEGG orthologs, so not all of it need apply to this organism.
Only part of this genome's gene assignments is listed here.

Interactions and regulation (reference wiring, genes placed by orthology)
  Key: -> activation, -| inhibition, => induced expression, =| repressed expression, --- binding, -+- dissociation, ..> indirect effect, -/- lost interaction, ... state change.
  Sulfate/Thiosulfate is linked to cysT (relation type not given)
  Orthophosphate is linked to the complex of pstC + pstS (relation type not given)
  L-Glutamate is linked to gluA (relation type not given)
  L-Valine/L-Leucine/L-Isoleucine is linked to ACBG85_06740 [livG] (relation type not given)
  Urea is linked to the complex of urtE + urtD + urtC + urtB (relation type not given)
  alpha,alpha-Trehalose/Maltose is linked to ACBG85_19695 [thuF] (relation type not given)
  Phospholipid is linked to the complex of ACBG85_08605 [mlaF] + ACBG85_04515 [mlaE] (relation type not given)
  Coelichelin/Fe-enterobactin is linked to the complex of ACBG85_27695 [fagD] + ACBG85_14585 [fepC] (relation type not given)
  sn-Glycerol 3-phosphate is linked to ACBG85_23585 [ugpB] (relation type not given)

Genes
  ACBG85_06740: ATP-binding cassette domain-containing protein [K01995]
  pstC (ACBG85_22935): phosphate transport system permease protein [K02037]
  pstC (ACBG85_30245): phosphate transport system permease protein [K02037]
  pstS (ACBG85_22940): phosphate transport system substrate-binding protein [K02040]
  pstS (ACBG85_30250): phosphate transport system substrate-binding protein [K02040]
  cysT (ACBG85_17695): sulfate/thiosulfate transport system permease protein [K02046]
  ACBG85_08605: ABC transporter ATP-binding protein [K02065]
  ACBG85_04515: MlaE family ABC transporter permease [K02066]
  ACBG85_23585: ABC transporter substrate-binding protein [K05813]
  ftsX (ACBG85_11160): cell division transport system permease protein [K09811]
  ftsE (ACBG85_11155): cell division transport system ATP-binding protein [K09812]
  gluA (ACBG85_13040): glutamate transport system ATP-binding protein [K10008; EC 7.4.2.1]
  ACBG85_19695: carbohydrate ABC transporter permease [K10237]
  urtB (ACBG85_07780): urea transport system permease protein [K11960]
  urtC (ACBG85_07775): urea transport system permease protein [K11961]
  urtD (ACBG85_07770): urea transport system ATP-binding protein [K11962]
  urtE (ACBG85_07765): urea transport system ATP-binding protein [K11963]
  cydC (ACBG85_22995): ATP-binding cassette, subfamily C, bacterial CydC [K16012]
  cydD (ACBG85_23000): ATP-binding cassette, subfamily C, bacterial CydD [K16013]
  ACBG85_14585: ABC transporter ATP-binding protein [K23188; EC 7.2.2.17, 7.2.2.-]
  ACBG85_27695: ABC transporter substrate-binding protein [K25286]

This pathway is ABC transporters - Rhodococcus sp. NyZ502.
KEGG pathway rhny02010
Class: Environmental Information Processing > Membrane transport

The ATP-binding cassette (ABC) transporters form one of the largest known protein families, and are widespread in bacteria, archaea, and eukaryotes. They couple ATP hydrolysis to active transport of a wide variety of substrates such as ions, sugars, lipids, sterols, peptides, proteins, and drugs. The structure of a prokaryotic ABC transporter usually consists of three components; typically two integral membrane proteins each having six transmembrane segments, two peripheral proteins that bind and hydrolyze ATP, and a periplasmic (or lipoprotein) substrate-binding protein. Many of the genes for the three components form operons as in fact observed in many bacterial and archaeal genomes. On the other hand, in a typical eukaryotic ABC transporter, the membrane spanning protein and the ATP-binding protein are fused, forming a multi-domain protein with the membrane-spanning domain (MSD) and the nucleotide-binding domain (NBD).
